# Biosynthesis of cofactors - Shewanella sp. Arc9-LZ (part 2 of 2)
KEGG pathway shea01240
Organism: Shewanella sp. Arc9-LZ (Prokaryotes > Bacteria > other Gammaproteobacteria > Shewanella)
Derived from the reference map by orthology, which does not show that the pathway is active here.

## Pyridoxal phosphate biosynthesis, erythrose-4P => pyridoxal-P (module M00124, complete in this genome)
(4) O-Phospho-4-hydroxy-L-threonine => 2-Amino-3-oxo-4-phosphonooxybutyrate. O-Phospho-4-hydroxy-L-threonine + NAD+ <=> 2-Amino-3-oxo-4-phosphonooxybutyrate + NADH + H+ (R05681, EC 1.1.1.262). Catalysed by 4-hydroxythreonine-4-phosphate dehydrogenase: pdxA (GUY17_16325).
(5) 2-Amino-3-oxo-4-phosphonooxybutyrate => 3-Amino-2-oxopropyl phosphate. 2-Amino-3-oxo-4-phosphonooxybutyrate <=> 3-Amino-2-oxopropyl phosphate + CO2 (R07406, EC 1.1.1.262). Catalysed by 4-hydroxythreonine-4-phosphate dehydrogenase: pdxA.
(6) 3-Amino-2-oxopropyl phosphate => Pyridoxine phosphate. 3-Amino-2-oxopropyl phosphate + 1-Deoxy-D-xylulose 5-phosphate <=> Pyridoxine phosphate + Orthophosphate + 2 H2O (R05838, EC 2.6.99.2). Catalysed by pyridoxine 5-phosphate synthase: pdxJ (GUY17_15680).
(7) Pyridoxine phosphate => Pyridoxal phosphate. Pyridoxine phosphate + Oxygen <=> Hydrogen peroxide + Pyridoxal phosphate (R00278, EC 1.4.3.5). Catalysed by pyridoxamine 5'-phosphate oxidase: pdxH (GUY17_08890).

## Pyrimidine ribonucleotide biosynthesis, UMP => UDP/UTP,CDP/CTP (module M00052, complete in this genome)
(1) UMP <=> UDP. ATP + UMP <=> ADP + UDP (R00158, EC 2.7.4.22). Catalysed by uridylate kinase: pyrH (GUY17_14025).
(2) UDP <=> UTP. ATP + UDP <=> ADP + UTP (R00156, EC 2.7.4.6). Catalysed by nucleoside-diphosphate kinase: GUY17_07990.
(3) UTP => CTP. ATP + UTP + Ammonia <=> ADP + Orthophosphate + CTP (R00571, EC 6.3.4.2). Catalysed by CTP synthase: GUY17_05620. Alternatively: ATP + UTP + L-Glutamine + H2O <=> ADP + Orthophosphate + CTP + L-Glutamate (R00573, EC 6.3.4.2). Catalysed by CTP synthase: GUY17_05620.
(4) CTP <=> CDP. ATP + CDP <=> ADP + CTP (R00570, EC 2.7.4.6). Catalysed by nucleoside-diphosphate kinase: GUY17_07990.

## NAD biosynthesis, aspartate => quinolinate => NAD (module M00115, complete in this genome)
(1) L-Aspartate => Iminoaspartate. L-Aspartate + Oxygen <=> Iminoaspartate + Hydrogen peroxide (R00481, EC 1.4.3.16). Catalysed by L-aspartate oxidase: nadB (GUY17_15730).
(2) Iminoaspartate => Quinolinate. Quinolinate + 2 H2O + Orthophosphate <=> Iminoaspartate + Glycerone phosphate (R04292, EC 2.5.1.72). Catalysed by quinolinate synthase: nadA (GUY17_10155).
(3) Quinolinate => Nicotinate D-ribonucleotide. Nicotinate D-ribonucleotide + Diphosphate + CO2 <=> Quinolinate + 5-Phospho-alpha-D-ribose 1-diphosphate (R03348, EC 2.4.2.19). Catalysed by nicotinate-nucleotide pyrophosphorylase (carboxylating): nadC (GUY17_19590).
(4) Nicotinate D-ribonucleotide => Deamino-NAD+. ATP + Nicotinate D-ribonucleotide <=> Diphosphate + Deamino-NAD+ (R03005, EC 2.7.7.18). Catalysed by nicotinate-nucleotide adenylyltransferase: nadD (GUY17_16700).
(5) Deamino-NAD+ => NAD+. ATP + Deamino-NAD+ + Ammonia <=> AMP + Diphosphate + NAD+ (R00189, EC 6.3.1.5). Catalysed by NAD+ synthase: nadE (GUY17_08100).

## Coenzyme A biosynthesis, pantothenate => CoA (module M00120, complete in this genome)
(1) Pantothenate => D-4'-Phosphopantothenate. ATP + Pantothenate <=> ADP + D-4'-Phosphopantothenate (R03018, EC 2.7.1.33). Catalysed by type I pantothenate kinase: GUY17_00700.
(2) D-4'-Phosphopantothenate => (R)-4'-Phosphopantothenoyl-L-cysteine. CTP + D-4'-Phosphopantothenate + L-Cysteine <=> CMP + Diphosphate + (R)-4'-Phosphopantothenoyl-L-cysteine (R04231, EC 6.3.2.5). Catalysed by phosphopantothenoylcysteine decarboxylase / phosphopantothenate---cysteine ligase: coaBC (GUY17_19865).
(3) (R)-4'-Phosphopantothenoyl-L-cysteine => Pantetheine 4'-phosphate. (R)-4'-Phosphopantothenoyl-L-cysteine <=> Pantetheine 4'-phosphate + CO2 (R03269, EC 4.1.1.36). Catalysed by phosphopantothenoylcysteine decarboxylase / phosphopantothenate---cysteine ligase: coaBC.
(4) Pantetheine 4'-phosphate => Dephospho-CoA. ATP + Pantetheine 4'-phosphate <=> Diphosphate + Dephospho-CoA (R03035, EC 2.7.7.3). Catalysed by pantetheine-phosphate adenylyltransferase: coaD (GUY17_20280).
(5) Dephospho-CoA => CoA. ATP + Dephospho-CoA <=> ADP + CoA (R00130, EC 2.7.1.24). Catalysed by dephospho-CoA kinase: coaE (GUY17_19620).

## Biotin biosynthesis, pimeloyl-ACP/CoA => biotin (module M00123, complete in this genome)
(1) Pimeloyl-[acyl-carrier protein] => 8-Amino-7-oxononanoate. Pimeloyl-[acyl-carrier protein] + L-Alanine <=> 8-Amino-7-oxononanoate + Acyl-carrier protein + CO2 (R10124, EC 2.3.1.47). Catalysed by 8-amino-7-oxononanoate synthase: GUY17_13015.
(2) New starting compound: Pimeloyl-CoA => 8-Amino-7-oxononanoate. Pimeloyl-CoA + L-Alanine <=> 8-Amino-7-oxononanoate + CoA + CO2 (R03210, EC 2.3.1.47). Catalysed by 8-amino-7-oxononanoate synthase: GUY17_13015.
(3) 8-Amino-7-oxononanoate => 7,8-Diaminononanoate. S-Adenosyl-L-methionine + 8-Amino-7-oxononanoate <=> S-Adenosyl-4-methylthio-2-oxobutanoate + 7,8-Diaminononanoate (R03231, EC 2.6.1.62). Catalysed by adenosylmethionine---8-amino-7-oxononanoate aminotransferase: bioA (GUY17_13025).
(4) 7,8-Diaminononanoate => Dethiobiotin. ATP + 7,8-Diaminononanoate + CO2 <=> ADP + Orthophosphate + Dethiobiotin (R03182, EC 6.3.3.3). Catalysed by dethiobiotin synthetase: bioD (GUY17_13005).
(5) Dethiobiotin => Biotin. Dethiobiotin + Sulfur donor + 2 S-Adenosyl-L-methionine + 2 e- + 2 H+ <=> Biotin + 2 L-Methionine + 2 5'-Deoxyadenosine (R01078, EC 2.8.1.6). Catalysed by biotin synthase: bioB (GUY17_13020).

## Molybdenum cofactor biosynthesis, GTP => molybdenum cofactor (module M00880, complete in this genome)
(1) GTP => (8S)-3',8-Cyclo-7,8-dihydroguanosine 5'-triphosphate. GTP + S-Adenosyl-L-methionine + Reduced acceptor <=> (8S)-3',8-Cyclo-7,8-dihydroguanosine 5'-triphosphate + 5'-Deoxyadenosine + L-Methionine + Acceptor (R09394, EC 4.1.99.22). Catalysed by GTP 3',8-cyclase: moaA (GUY17_00430), moaA (GUY17_20260).
(2) (8S)-3',8-Cyclo-7,8-dihydroguanosine 5'-triphosphate => Precursor Z. (8S)-3',8-Cyclo-7,8-dihydroguanosine 5'-triphosphate + H2O <=> Precursor Z + Diphosphate (R11372, EC 4.6.1.17). Catalysed by cyclic pyranopterin monophosphate synthase: moaC (GUY17_00435).
(3) Precursor Z => Molybdopterin. Precursor Z + 2 Thiocarboxy-[sulfur-carrier protein] <=> Molybdopterin + 2 Sulfur-carrier protein (R09395, EC 2.8.1.12). Catalysed by molybdopterin synthase catalytic subunit: moaE (GUY17_00445).
(4) Molybdopterin => Adenylated molybdopterin. ATP + Molybdopterin <=> Diphosphate + Adenylated molybdopterin (R09726, EC 2.7.7.75). Catalysed by molybdopterin adenylyltransferase: GUY17_20570.
(5) Adenylated molybdopterin => Molybdoenzyme molybdenum cofactor. Adenylated molybdopterin + Molybdate <=> Molybdoenzyme molybdenum cofactor + AMP + H2O (R09735, EC 2.10.1.1). Catalysed by molybdopterin molybdotransferase: moeA (GUY17_00510), GUY17_20255.

## Adenine ribonucleotide biosynthesis, IMP => ADP,ATP (module M00049, complete in this genome)
(1) IMP => N6-(1,2-Dicarboxyethyl)-AMP. GTP + IMP + L-Aspartate <=> GDP + Orthophosphate + N6-(1,2-Dicarboxyethyl)-AMP (R01135, EC 6.3.4.4). Catalysed by adenylosuccinate synthase: GUY17_17870.
(2) N6-(1,2-Dicarboxyethyl)-AMP => AMP. N6-(1,2-Dicarboxyethyl)-AMP <=> Fumarate + AMP (R01083, EC 4.3.2.2). Catalysed by adenylosuccinate lyase: purB (GUY17_12090).
(3) AMP => ADP. ATP + AMP <=> 2 ADP (R00127, EC 2.7.4.3). Catalysed by adenylate kinase: GUY17_08090.
(4) ADP => ATP. ATP + NDP <=> ADP + Nucleoside triphosphate (R00331, EC 2.7.4.6). Catalysed by nucleoside-diphosphate kinase: GUY17_07990.

## Lipoic acid biosynthesis, plants and bacteria, octanoyl-ACP => dihydrolipoyl-E2/H (module M00881, complete in this genome)
(1) Octanoyl-[acp] => [Lipoyl-carrier protein E2]-N6-octanoyl-L-lysine. Octanoyl-[acp] + Lipoyl-carrier protein E2 <=> [Lipoyl-carrier protein E2]-N6-octanoyl-L-lysine + Acyl-carrier protein (R12427, EC 2.3.1.181). Catalysed by lipoyl(octanoyl) transferase: lipB (GUY17_16745).
(2) [Lipoyl-carrier protein E2]-N6-octanoyl-L-lysine => Enzyme N6-(dihydrolipoyl)lysine. [Lipoyl-carrier protein E2]-N6-octanoyl-L-lysine + [Fe-S] cluster scaffold protein carrying a [4Fe-4S]2+ cluster + 2 S-Adenosyl-L-methionine + 2 Reduced [2Fe-2S] ferredoxin + 8 H+ <=> Enzyme N6-(dihydrolipoyl)lysine + [Fe-S] cluster scaffold protein + 2 Hydrogen sulfide + 4 Fe2+ + 2 L-Methionine + 2 5'-Deoxyadenosine + 2 Oxidized [2Fe-2S] ferredoxin (R12423, EC 2.8.1.8). Catalysed by lipoyl synthase: lipA (GUY17_16750).
(3) From the substrate of step 1: Octanoyl-[acp] => [Glycine cleavage system H]-N6-octanoyl-L-lysine. Octanoyl-[acp] + Glycine cleavage system H <=> [Glycine cleavage system H]-N6-octanoyl-L-lysine + Acyl-carrier protein (R12428, EC 2.3.1.181). Catalysed by lipoyl(octanoyl) transferase: lipB.
(4) [Glycine cleavage system H]-N6-octanoyl-L-lysine => Dihydrolipoylprotein. [Glycine cleavage system H]-N6-octanoyl-L-lysine + [Fe-S] cluster scaffold protein carrying a [4Fe-4S]2+ cluster + 2 S-Adenosyl-L-methionine + 2 Reduced [2Fe-2S] ferredoxin + 8 H+ <=> Dihydrolipoylprotein + [Fe-S] cluster scaffold protein + 2 Hydrogen sulfide + 4 Fe2+ + 2 L-Methionine + 2 5'-Deoxyadenosine + 2 Oxidized [2Fe-2S] ferredoxin (R12424, EC 2.8.1.8). Catalysed by lipoyl synthase: lipA.

## Glutathione biosynthesis, glutamate => glutathione (module M00118, complete in this genome)
(1) L-Glutamate => gamma-L-Glutamyl-L-cysteine. ATP + L-Glutamate + L-Cysteine <=> ADP + Orthophosphate + gamma-L-Glutamyl-L-cysteine (R00894, EC 6.3.2.2). Catalysed by glutamate---cysteine ligase: GUY17_05780.
(2) gamma-L-Glutamyl-L-cysteine => Glutathione. ATP + gamma-L-Glutamyl-L-cysteine + Glycine <=> ADP + Orthophosphate + Glutathione (R00497, EC 6.3.2.3). Catalysed by glutathione synthase: gshB (GUY17_02955).

## Pimeloyl-ACP biosynthesis, BioC-BioH pathway, malonyl-ACP => pimeloyl-ACP (module M00572, partly present)
(1) Malonyl-[acyl-carrier protein] => Malonyl-[acp] methyl ester. S-Adenosyl-L-methionine + Malonyl-[acyl-carrier protein] <=> S-Adenosyl-L-homocysteine + Malonyl-[acp] methyl ester (R09543, EC 2.1.1.197). Catalysed by malonyl-CoA O-methyltransferase: GUY17_13010.
(2) Malonyl-[acp] methyl ester => 3-Ketoglutaryl-[acp] methyl ester. Malonyl-[acp] methyl ester + Malonyl-[acyl-carrier protein] <=> 3-Ketoglutaryl-[acp] methyl ester + CO2 + Acyl-carrier protein (R10115, EC 2.3.1.179, 2.3.1.41). Catalysed by 3-oxoacyl-[acyl-carrier-protein] synthase I: GUY17_01800, fabB (GUY17_13510); 3-oxoacyl-[acyl-carrier-protein] synthase II: GUY17_01785, fabF (GUY17_12890).
(3) 3-Ketoglutaryl-[acp] methyl ester => 3-Hydroxyglutaryl-[acp] methyl ester. 3-Ketoglutaryl-[acp] methyl ester + NADPH + H+ <=> 3-Hydroxyglutaryl-[acp] methyl ester + NADP+ (R10116, EC 1.1.1.100). Catalysed by 3-oxoacyl-[acyl-carrier protein] reductase: fabG (GUY17_01790), GUY17_06325, fabG (GUY17_12900), GUY17_13645.
(4) 3-Hydroxyglutaryl-[acp] methyl ester => Enoylglutaryl-[acp] methyl ester. 3-Hydroxyglutaryl-[acp] methyl ester <=> Enoylglutaryl-[acp] methyl ester + H2O (R10117, EC 4.2.1.59). Catalysed by 3-hydroxyacyl-[acyl-carrier-protein] dehydratase: fabZ (GUY17_13980).
(5) Enoylglutaryl-[acp] methyl ester => Glutaryl-[acp] methyl ester. Reaction R10118. No gene is listed for this step.
(6) Glutaryl-[acp] methyl ester => 3-Ketopimeloyl-[acp] methyl ester. Glutaryl-[acp] methyl ester + Malonyl-[acyl-carrier protein] <=> 3-Ketopimeloyl-[acp] methyl ester + CO2 + Acyl-carrier protein (R10119, EC 2.3.1.179, 2.3.1.41). Catalysed by 3-oxoacyl-[acyl-carrier-protein] synthase I: GUY17_01800, fabB; 3-oxoacyl-[acyl-carrier-protein] synthase II: GUY17_01785, fabF.
(7) 3-Ketopimeloyl-[acp] methyl ester => 3-Hydroxypimeloyl-[acp] methyl ester. 3-Ketopimeloyl-[acp] methyl ester + NADPH + H+ <=> 3-Hydroxypimeloyl-[acp] methyl ester + NADP+ (R10120, EC 1.1.1.100). Catalysed by 3-oxoacyl-[acyl-carrier protein] reductase: fabG, GUY17_06325, GUY17_13645.
(8) 3-Hydroxypimeloyl-[acp] methyl ester => Enoylpimeloyl-[acp] methyl ester. 3-Hydroxypimeloyl-[acp] methyl ester <=> Enoylpimeloyl-[acp] methyl ester + H2O (R10121, EC 4.2.1.59). Catalysed by 3-hydroxyacyl-[acyl-carrier-protein] dehydratase: fabZ.
(9) Enoylpimeloyl-[acp] methyl ester => Pimeloyl-[acyl-carrier protein] methyl ester. Reaction R10122. No gene is listed for this step.
(10) Pimeloyl-[acyl-carrier protein] methyl ester => Pimeloyl-[acyl-carrier protein]. Pimeloyl-[acyl-carrier protein] methyl ester + H2O <=> Pimeloyl-[acyl-carrier protein] + Methanol (R09725, EC 3.1.1.85). Catalysed by pimeloyl-[acyl-carrier protein] methyl ester esterase: bioH (GUY17_01315).

## Siroheme biosynthesis, glutamyl-tRNA => siroheme (module M00846, partly present)
(1) L-Glutamyl-tRNA(Glu) => (S)-4-Amino-5-oxopentanoate. Reaction R04109 (hemA), as in step 2 of module M00121.
(2) (S)-4-Amino-5-oxopentanoate => 5-Aminolevulinate. Reaction R02272 (hemL), as in step 3 of module M00121.
(3) 5-Aminolevulinate => Porphobilinogen. Reaction R00036 (hemB), as in step 4 of module M00121.
(4) Porphobilinogen => Hydroxymethylbilane. Reaction R00084 (hemC), as in step 5 of module M00121.
(5) Hydroxymethylbilane => Uroporphyrinogen III. Reaction R03165 (GUY17_02430), as in step 6 of module M00121.
(6) Uroporphyrinogen III => Precorrin 2. 2 S-Adenosyl-L-methionine + Uroporphyrinogen III <=> 2 S-Adenosyl-L-homocysteine + Precorrin 2 (R03194, EC 2.1.1.107). Catalysed by uroporphyrin-III C-methyltransferase: cobA (GUY17_03670), cobA (GUY17_12865); uroporphyrin-III C-methyltransferase: GUY17_02425.
(7) Precorrin 2 => Sirohydrochlorin. Precorrin 2 + NAD+ <=> Sirohydrochlorin + NADH + H+ (R03947, EC 1.3.1.76). Catalysed by precorrin-2 dehydrogenase: GUY17_14395.
(8) Sirohydrochlorin => Siroheme. Reaction R02864. No gene is listed for this step.

## De novo pyrimidine biosynthesis, glutamine (+ PRPP) => UMP (module M00051, partly present)
(1) L-Glutamine => Carbamoyl phosphate. 2 ATP + L-Glutamine + HCO3- + H2O <=> 2 ADP + Orthophosphate + L-Glutamate + Carbamoyl phosphate (R00575, EC 6.3.5.5). Catalysed by carbamoyl-phosphate synthase large subunit: carB (GUY17_05265); carbamoyl-phosphate synthase small subunit: carA (GUY17_05260).
(2) Carbamoyl phosphate => N-Carbamoyl-L-aspartate. Carbamoyl phosphate + L-Aspartate <=> Orthophosphate + N-Carbamoyl-L-aspartate (R01397, EC 2.1.3.2). Catalysed by aspartate carbamoyltransferase catalytic subunit: GUY17_15940.
(3) N-Carbamoyl-L-aspartate => (S)-Dihydroorotate. (S)-Dihydroorotate + H2O <=> N-Carbamoyl-L-aspartate (R01993, EC 3.5.2.3). Catalysed by dihydroorotase: pyrC (GUY17_03225).
(4) (S)-Dihydroorotate => Orotate. (S)-Dihydroorotate + Quinone <=> Orotate + Hydroquinone (R01868, EC 1.3.5.2). Catalysed by dihydroorotate dehydrogenase: pyrD (GUY17_11880).
(5) Orotate + 5-Phospho-alpha-D-ribose 1-diphosphate => Orotidine 5'-phosphate. Orotidine 5'-phosphate + Diphosphate <=> Orotate + 5-Phospho-alpha-D-ribose 1-diphosphate (R01870, EC 2.4.2.10). Catalysed by orotate phosphoribosyltransferase: pyrE (GUY17_19895).
(6) Orotidine 5'-phosphate => UMP. Orotidine 5'-phosphate <=> UMP + CO2 (R00965, EC 4.1.1.23). Catalysed by orotidine-5'-phosphate decarboxylase: pyrF (GUY17_11290).

## Pantothenate biosynthesis, valine/L-aspartate => pantothenate (module M00119, partly present)
(1) L-Valine <=> 3-Methyl-2-oxobutanoic acid. L-Valine + 2-Oxoglutarate <=> 3-Methyl-2-oxobutanoic acid + L-Glutamate (R01214, EC 2.6.1.42). Catalysed by branched-chain amino acid aminotransferase: GUY17_02165.
(2) 3-Methyl-2-oxobutanoic acid => 2-Dehydropantoate. 5,10-Methylenetetrahydrofolate + 3-Methyl-2-oxobutanoic acid + H2O <=> Tetrahydrofolate + 2-Dehydropantoate (R01226, EC 2.1.2.11). Catalysed by 3-methyl-2-oxobutanoate hydroxymethyltransferase: panB (GUY17_17480).
(3) 2-Dehydropantoate => (R)-Pantoate. (R)-Pantoate + NADP+ <=> 2-Dehydropantoate + NADPH + H+ (R02472, EC 1.1.1.169). Catalysed by 2-dehydropantoate 2-reductase: GUY17_04385, GUY17_16525.
(4) New starting compound: L-Aspartate => beta-Alanine. Reaction R00489. No gene is listed for this step.
(5) (R)-Pantoate + beta-Alanine => Pantothenate. ATP + (R)-Pantoate + beta-Alanine <=> AMP + Diphosphate + Pantothenate (R02473, EC 6.3.2.1). Catalysed by pantoate--beta-alanine ligase: GUY17_17485.

## C1-unit interconversion, prokaryotes (module M00140, partly present)
(1) Tetrahydrofolate => 5,10-Methylenetetrahydrofolate. 5,10-Methylenetetrahydrofolate + Glycine + H2O <=> Tetrahydrofolate + L-Serine (R00945, EC 2.1.2.1). Catalysed by glycine hydroxymethyltransferase: GUY17_05530.
(2) 5,10-Methylenetetrahydrofolate <=> 5,10-Methenyltetrahydrofolate. 5,10-Methylenetetrahydrofolate + NADP+ <=> 5,10-Methenyltetrahydrofolate + NADPH (R01220, EC 1.5.1.5). Catalysed by methylenetetrahydrofolate dehydrogenase (NADP+) / methenyltetrahydrofolate cyclohydrolase: folD (GUY17_07090).
(3) 5,10-Methenyltetrahydrofolate <=> 10-Formyltetrahydrofolate. 5,10-Methenyltetrahydrofolate + H2O <=> 10-Formyltetrahydrofolate + H+ (R01655, EC 3.5.4.9). Catalysed by methylenetetrahydrofolate dehydrogenase (NADP+) / methenyltetrahydrofolate cyclohydrolase: folD.
(4) 10-Formyltetrahydrofolate => Tetrahydrofolate. Reaction R00943. No gene is listed for this step.

## Further reactions
- Coproporphyrin III => Fe-coproporphyrin III. Fe-coproporphyrin III + 2 H+ <=> Coproporphyrin III + Fe2+ (R11329, EC 4.99.1.9). Catalysed by protoporphyrin/coproporphyrin ferrochelatase: GUY17_15315.
- D-Glucose 1-phosphate => UDP-glucose. UTP + D-Glucose 1-phosphate <=> Diphosphate + UDP-glucose (R00289, EC 2.7.7.9). Catalysed by UTP--glucose-1-phosphate uridylyltransferase: galU (GUY17_15095).
- UDP-glucose => UDP-glucuronate. UDP-glucose + H2O + 2 NAD+ <=> UDP-glucuronate + 2 NADH + 2 H+ (R00286, EC 1.1.1.22). Catalysed by UDPglucose 6-dehydrogenase: GUY17_15110.
- Thiamin monophosphate => Thiamine. Thiamin monophosphate + H2O <=> Thiamine + Orthophosphate (R02135, EC 3.1.3.1). Catalysed by alkaline phosphatase: GUY17_02950, GUY17_07370, GUY17_07375.
- 8-Amino-7-(carboxyamino)nonanoate => Dethiobiotin. 8-Amino-7-(carboxyamino)nonanoate + ATP <=> Dethiobiotin + ADP + Orthophosphate (R12934, EC 6.3.3.3). Catalysed by dethiobiotin synthetase: bioD.
- Chorismate => 4-Amino-4-deoxychorismate. Chorismate + L-Glutamine <=> 4-Amino-4-deoxychorismate + L-Glutamate (R01716, EC 2.6.1.85). Catalysed by para-aminobenzoate synthetase component II: GUY17_17590; para-aminobenzoate synthetase component I: pabB (GUY17_11485).
- 4-Amino-4-deoxychorismate => 4-Aminobenzoate. 4-Amino-4-deoxychorismate <=> 4-Aminobenzoate + Pyruvate (R05553, EC 4.1.3.38). Catalysed by 4-amino-4-deoxychorismate lyase: pabC (GUY17_11990).
- Heme => Heme O. Heme + H2O + trans,trans-Farnesyl diphosphate <=> Heme O + Diphosphate (R07411, EC 2.5.1.141). Catalysed by heme o synthase: GUY17_01185, GUY17_01355.
- GTP => 7,8-Dihydroneopterin 3'-triphosphate. GTP + H2O <=> 7,8-Dihydroneopterin 3'-triphosphate + Formate (R00424, EC 3.5.4.16). Catalysed by GTP cyclohydrolase IA: folE.
- 4-Methyl-5-(2-phosphooxyethyl)thiazole + 4-Amino-5-hydroxymethyl-2-methylpyrimidine diphosphate => Thiamin monophosphate. 4-Amino-5-hydroxymethyl-2-methylpyrimidine diphosphate + 4-Methyl-5-(2-phosphooxyethyl)thiazole <=> Diphosphate + Thiamin monophosphate (R03223, EC 2.5.1.3). Catalysed by hydroxymethylpyrimidine kinase / phosphomethylpyrimidine kinase / thiamine-phosphate diphosphorylase: GUY17_11770.
- NAD+ => NADP+. ATP + NAD+ <=> ADP + NADP+ (R00104, EC 2.7.1.23). Catalysed by NAD+ kinase: nadK (GUY17_14915).
- Dihydrofolate <=> Folate. Dihydrofolate + NAD+ <=> Folate + NADH + H+ (R02235, EC 1.5.1.3). Catalysed by dihydrofolate reductase: folA.
- Folate => Tetrahydrofolate. Tetrahydrofolate + 2 NAD+ <=> Folate + 2 NADH + 2 H+ (R00937, EC 1.5.1.3). Catalysed by dihydrofolate reductase: folA.
- Tetrahydrofolate <=> THF-L-glutamate. ATP + Tetrahydrofolate + L-Glutamate <=> ADP + Orthophosphate + THF-L-glutamate (R00942, EC 6.3.2.17). Catalysed by dihydrofolate synthase / folylpolyglutamate synthase: folC.
- Folate => Tetrahydrofolate. Tetrahydrofolate + 2 NADP+ <=> Folate + 2 NADPH + 2 H+ (R00940, EC 1.5.1.3). Catalysed by dihydrofolate reductase: folA.
- Dihydrofolate <=> Folate. Dihydrofolate + NADP+ <=> Folate + NADPH + H+ (R02236, EC 1.5.1.3). Catalysed by dihydrofolate reductase: folA.
- UDP-glucuronate <=> UDP-D-galacturonate (R01385, EC 5.1.3.6). Catalysed by UDP-glucuronate 4-epimerase: GUY17_15105.
- 4-Amino-5-hydroxymethyl-2-methylpyrimidine => 4-Amino-2-methyl-5-(phosphooxymethyl)pyrimidine. ATP + 4-Amino-5-hydroxymethyl-2-methylpyrimidine <=> ADP + 4-Amino-2-methyl-5-(phosphooxymethyl)pyrimidine (R03471, EC 2.7.1.49). Catalysed by hydroxymethylpyrimidine kinase / phosphomethylpyrimidine kinase / thiamine-phosphate diphosphorylase: GUY17_11770.
- Enzyme N6-(dihydrolipoyl)lysine <=> Enzyme N6-(lipoyl)lysine. Enzyme N6-(dihydrolipoyl)lysine + NAD+ <=> Enzyme N6-(lipoyl)lysine + NADH + H+ (R07618, EC 1.8.1.4). Catalysed by dihydrolipoyl dehydrogenase: lpdA (GUY17_19560).
- L-Methionine => S-Adenosyl-L-methionine. Orthophosphate + Diphosphate + S-Adenosyl-L-methionine <=> ATP + L-Methionine + H2O (R00177, EC 2.5.1.6). Catalysed by S-adenosylmethionine synthetase: GUY17_17120.
- Cob(I)alamin => Cobamide coenzyme. ATP + Cob(I)alamin <=> Triphosphate + Cobamide coenzyme (R01492, EC 2.5.1.17). Catalysed by cob(I)alamin adenosyltransferase: cobO.
- 3-(4-Hydroxyphenyl)pyruvate => Homogentisate. 3-(4-Hydroxyphenyl)pyruvate + Oxygen <=> Homogentisate + CO2 (R02521, EC 1.13.11.27). Catalysed by 4-hydroxyphenylpyruvate dioxygenase: hppD (GUY17_12355).
- L-Cysteine => [Enzyme]-S-sulfanylcysteine. [Enzyme]-cysteine + L-Cysteine <=> [Enzyme]-S-sulfanylcysteine + L-Alanine (R07460, EC 2.8.1.7). Catalysed by cysteine desulfurase: GUY17_07955.
- 7,8-Dihydrobiopterin => Tetrahydrobiopterin. Tetrahydrobiopterin + NADP+ <=> 7,8-Dihydrobiopterin + NADPH + H+ (R11765, EC 1.5.1.3). Catalysed by dihydrofolate reductase: folA.
- THF-polyglutamate <=> THF-polyglutamate. ATP + THF-polyglutamate(n) + L-Glutamate <=> ADP + Orthophosphate + THF-polyglutamate(n+1) (R04241, EC 6.3.2.17). Catalysed by dihydrofolate synthase / folylpolyglutamate synthase: folC.

## Other genes on the map
- GUY17_05465: SCP2 domain-containing protein [K24843]

## Modules complete in this genome
- Riboflavin biosynthesis, plants and bacteria, GTP => riboflavin/FMN/FAD (M00125)
- Tetrahydrofolate biosynthesis, GTP => THF (M00126)
- Thiamine biosynthesis, prokaryotes, AIR (+ DXP/tyrosine) => TMP/TPP (M00127)
- Adenine ribonucleotide biosynthesis, IMP => ADP,ATP (M00049)
- Pyrimidine ribonucleotide biosynthesis, UMP => UDP/UTP,CDP/CTP (M00052)
- NAD biosynthesis, aspartate => quinolinate => NAD (M00115)
- Menaquinone biosynthesis, chorismate (+ polyprenyl-PP) => menaquinol (M00116)
- Ubiquinone biosynthesis, prokaryotes, chorismate (+ polyprenyl-PP) => ubiquinol (M00117)
- Glutathione biosynthesis, glutamate => glutathione (M00118)
- Coenzyme A biosynthesis, pantothenate => CoA (M00120)
- Heme biosynthesis, plants and bacteria, glutamate => heme (M00121)
- Cobalamin biosynthesis, cobyrinate a,c-diamide => cobalamin (M00122)
- Biotin biosynthesis, pimeloyl-ACP/CoA => biotin (M00123)
- Pyridoxal phosphate biosynthesis, erythrose-4P => pyridoxal-P (M00124)
- Lipoic acid biosynthesis, plants and bacteria, octanoyl-ACP => dihydrolipoyl-E2/H (M00881)
- Molybdenum cofactor biosynthesis, GTP => molybdenum cofactor (M00880)
- Ubiquinone biosynthesis, O2-independent, prokaryotes, chorismate (+ polyprenyl-PP) => ubiquinol (M00989)
